# Triacylglycerol Metabolism TG(10:0/14:1(9Z)/22:0) (SMP0006856, PW007714)

Organism: Saccharomyces cerevisiae
Category: Metabolic

## Description
A triglyceride (TG, triacylglycerol, TAG, or triacylglyceride) is an ester derived from glycerol and three fatty acids. The biosynthesis of triacylglycerol is localized to the endoplasmic reticulum membrane and starts with glycerol 3-phosphate reacting with acyl-CoA through a glycerol-3-phosphate O-acyltransferase resulting in the release of lysophosphatidic acid (LPA). This, in turn, reacts with an acyl-CoA through a lipase complex resulting in the release of CoA and phosphatidic acid. Phosphatidic acid reacts with water through a phosphatidic acid phosphohydrolase 1 resulting in the release of a phosphate and a diacylglycerol. This reaction can be reversed through a CTP-dependent diacylglycerol kinase. The diacylglycerol reacts in the endoplasmic reticulum with an acyl-CoA through a diacylglycerol O-acyltransferase resulting in the release of coenzyme A and a triacylglycerol. Triacylglycerol metabolism begins with a reaction with water through lipase resulting in the release of a fatty acid, hydrogen ion, and a diacylglycerol. Diacylglycerol then reacts with a lipase 3 resulting in the release of a fatty acid and a monoacylglycerol. Monoacylglycerol reacts with monoglyceride lipase resulting in the release of a fatty acid in glycerol.

## Reactions and transport
1. long-chain fatty acyl-CoA + Glycerol 3-phosphate => Coenzyme A + LPA(10:0/0:0); catalyst: Glycerol-3-phosphate O-acyltransferase (GPT2, SCT1); EC 2.3.1.15,2.3.1.42
2. LPA(10:0/0:0) + long-chain fatty acyl-CoA => Coenzyme A + PA(10:0/14:1(9Z)); catalyst: oleoyl-CoA: lysophosphatidate acyltransferase (LOA1, ALE1, TGL4, SLC1, TGL5); EC 2.3.1.23,2.3.1.51
3. Water + PA(10:0/14:1(9Z)) => DG(10:0/22:0/0:0) + Phosphate; catalyst: Phosphatidic acid phosphohydrolase 1 (PAH1); EC 3.1.3.4
4. Water + DG(10:0/22:0/0:0) => Palmitic acid + MG(14:1(9Z)/0:0/0:0) + Hydrogen Ion; catalyst: Lipase 3 (TGL3); EC 3.1.1.3
5. MG(14:1(9Z)/0:0/0:0) + DG(10:0/22:0/0:0) => TG(10:0/14:1(9Z)/22:0)
6. Water + TG(10:0/14:1(9Z)/22:0) => Hydrogen Ion + Fatty Acid + DG(10:0/22:0/0:0); catalyst: triacylglycerol lipase complex (TGL3, TGL4, TGL5, TGL1, TGL2); EC 3.1.1.13
7. Cytidine triphosphate + DG(10:0/22:0/0:0) => CDP + PA(10:0/14:1(9Z)) + Hydrogen Ion; catalyst: CTP-dependent diacylglycerol kinase 1 (DGK1); EC 2.7.1.174
8. long-chain fatty acyl-CoA + DG(10:0/22:0/0:0) => Coenzyme A + TG(10:0/14:1(9Z)/22:0); catalyst: Diacylglycerol O-acyltransferase 1 (DGA1); EC 2.3.1.20,2.3.1.22
9. Water + MG(14:1(9Z)/0:0/0:0) => Glycerol + Palmitic acid + Hydrogen Ion; catalyst: Monoglyceride lipase (YJU3); EC 3.1.1.23
10. long-chain fatty acyl-CoA + Glycerol 3-phosphate => Coenzyme A + LPA(10:0/0:0); catalyst: glycerol-3-phosphate O-acyltransferase / dihydroxyacetone phosphate acyltransferase (GPT2); EC 2.3.1.15,2.3.1.42

## Proteins
Lipase 3 (TGL3, P40308); Lipase 2 (TGL2, P54857); Lipase 5 (TGL5, Q12043); Lipase 4 (TGL4, P36165); Diacylglycerol O-acyltransferase 1 (DGA1, Q08650); Sterol esterase TGL1 (TGL1, P34163); Monoglyceride lipase (YJU3, P28321); Glycerol-3-phosphate O-acyltransferase 2 (GPT2, P36148); Glycerol-3-phosphate O-acyltransferase 1 (SCT1, P32784); acyl-CoA:lyso-phospholipid acyltransferase (ALE1, Q08548); Probable 1-acyl-sn-glycerol-3-phosphate acyltransferase (SLC1, P33333); Lysophosphatidic acid:oleoyl-CoA acyltransferase 1 (LOA1, Q06508); glycerol-3-phosphate O-acyltransferase / dihydroxyacetone phosphate acyltransferase (GPT2, P36148); CTP-dependent diacylglycerol kinase 1 (DGK1, Q12382); Phosphatidic acid phosphohydrolase 1 (PAH1, P32567)

## Metabolites
CDP; Coenzyme A; Cytidine triphosphate; DG(10:0/22:0/0:0); Fatty Acid; Glycerol; Glycerol 3-phosphate; Hydrogen Ion; LPA(10:0/0:0); MG(14:1(9Z)/0:0/0:0); PA(10:0/14:1(9Z)); Palmitic acid; Phosphate; TG(10:0/14:1(9Z)/22:0); Water; long-chain fatty acyl-CoA

## References
PMID 10515935, PMID 16916618, PMID 16267052, PMID 22345606